# Cardiolipin Biosynthesis CL(22:5(4Z,7Z,10Z,13Z,16Z)/20:5(5Z,8Z,11Z,14Z,17Z)/22:5(7Z,10Z,13Z,16Z,19Z)/20:5(5Z,8Z,11Z,14Z,17Z)) (SMP0252434)

Organism: Homo sapiens
Category: Metabolite Pathway / Metabolic

## Summary
Cardiolipin (CL) is an important component of the inner mitochondrial membrane where it constitutes about 20% of the total lipid composition. It is essential for the optimal function of numerous enzymes that are involved in mitochondrial energy metabolism (Wikipedia). Cardiolipin biosynthesis occurs mainly in the mitochondria, but there also exists an alternative synthesis route for CDP-diacylglycerol that takes place in the endoplasmic reticulum. This second route may supplement this pathway. All membrane-localized enzymes are coloured dark green in the image. First, dihydroxyacetone phosphate (or glycerone phosphate) from glycolysis is used by the cytosolic enzyme glycerol-3-phosphate dehydrogenase [NAD(+)] to synthesize sn-glycerol 3-phosphate. Second, the mitochondrial outer membrane enzyme glycerol-3-phosphate acyltransferase esterifies an acyl-group to the sn-1 position of sn-glycerol 3-phosphate to form 1-acyl-sn-glycerol 3-phosphate (lysophosphatidic acid or LPA). Third, the enzyme 1-acyl-sn-glycerol-3-phosphate acyltransferase converts LPA into phosphatidic acid (PA or 1,2-diacyl-sn-glycerol 3-phosphate) by esterifying an acyl-group to the sn-2 position of the glycerol backbone. PA is then transferred to the inner mitochondrial membrane to continue cardiolipin synthesis. Fourth, magnesium-dependent phosphatidate cytidylyltransferase catalyzes the conversion of PA into CDP-diacylglycerol. Fifth, CDP-diacylglycerol--glycerol-3-phosphate 3-phosphatidyltransferase synthesizes phosphatidylglycerophosphate (PGP). Sixth, phosphatidylglycerophosphatase and protein-tyrosine phosphatase dephosphorylates PGP to form phosphatidylglycerol (PG). Last, cardiolipin synthase catalyzes the synthesis of cardiolipin by transferring a phosphatidyl group from a second CDP-diacylglycerol to PG. It requires a divalent metal cation cofactor.

## Proteins
Glycerol-3-phosphate dehydrogenase [NAD(+)], cytoplasmic (GPD1, P21695); 1-Acyl-sn-glycerol-3-phosphate acyltransferase epsilon (AGPAT5, Q9NUQ2); Phosphatidate cytidylyltransferase 2 (CDS2, O95674); CDP-diacylglycerol--glycerol-3-phosphate 3-phosphatidyltransferase, mitochondrial (PGS1, Q32NB8); Phosphatidylglycerophosphatase and protein-tyrosine phosphatase 1 (PTPMT1, Q8WUK0); Cardiolipin synthase (CRLS1, Q9UJA2); Glycerol-3-phosphate acyltransferase

## Genes in the diagram
GPAM

## Metabolites
Coenzyme A; Cytidine monophosphate; Cytidine triphosphate; Dihydroxyacetone phosphate; Eicosapentaenoyl-CoA; Glycerol 3-phosphate; Hydrogen Ion; LysoPA(22:5(4Z,7Z,10Z,13Z,16Z)/0:0); NAD; NADH; Osbondoyl-CoA; PA(22:5(4Z,7Z,10Z,13Z,16Z)/20:5(5Z,8Z,11Z,14Z,17Z)); PG(16:0/16:0); Phosphate; Pyrophosphate; Water

## Reactions among these elements
1. Dihydroxyacetone phosphate + NADH => Glycerol 3-phosphate + NAD; enzyme: Glycerol-3-phosphate dehydrogenase [NAD(+)], cytoplasmic (GPD1)
2. Osbondoyl-CoA + Glycerol 3-phosphate => Coenzyme A + LysoPA(22:5(4Z,7Z,10Z,13Z,16Z)/0:0); enzyme: Glycerol-3-phosphate acyltransferase (GPAM)

## References
PMID 16678169, PMID 21173190, PMID 22409430, PMID 18238778, PMID 16460752, PMID 24549054, PMID 7772607, PMID 14702039, PMID 17974005